One subsystem of AGORA2 Staphylococcus epidermidis ATCC 12228, a genome-scale metabolic model of Staphylococcus epidermidis ATCC 12228, version 2.01: 9 reactions and 10 genes.

- D-Fructose 1-phosphate <-> Dihydroxyacetone phosphate + D-Glyceraldehyde in the cytosol. D-Fructose 1-Phosphate D-Glyceraldehyde-3-Phosphate-Lyase (EC 4.1.2.13), encoded by g.165.peg.231.
- ATP + D-Glyceraldehyde -> ADP + Glyceraldehyde 3-phosphate + H+ in the cytosol. Triokinase (EC 2.7.1.28), encoded by g.165.peg.1807 or g.165.peg.1823.
- ATP + L-fucose -> ADP + L-Fucose 1-phosphate + H+ in the cytosol. Fucokinase (EC 2.7.1.52), encoded by g.165.peg.1857.
- ATP + D-Mannose -> ADP + H+ + D-Mannose 6-phosphate in the cytosol. Hexokinase (D-Mannose:ATP) (EC 2.7.1.1, 2.7.1.7), no gene assigned.
- D-Mannose 6-phosphate <-> D-Fructose 6-phosphate in the cytosol. Mannose-6-Phosphate Isomerase (EC 5.3.1.8), encoded by g.165.peg.1417 or g.165.peg.621.
- D-Fructose 6-phosphate + UTP -> D-Fructose 1,6-bisphosphate + H+ + UDP in the cytosol. UTP:D-Fructose-6-Phosphate 1-Phosphotransferase, encoded by g.165.peg.1209.
- D-Mannose 1-phosphate <-> D-Mannose 6-phosphate in the cytosol. Phosphomannomutase (EC 5.4.2.8), encoded by g.165.peg.1498.
- D-glucose <-> D-Fructose in the cytosol. xylose isomerase (EC 5.3.1.5), encoded by g.165.peg.2432.
- ATP + D-Fructose -> ADP + D-Fructose 6-phosphate + H+ in the cytosol. Hexokinase (D-Fructose:ATP) (EC 2.7.1.1, 2.7.1.4), encoded by g.165.peg.697.

Genes: g.165.peg.231, g.165.peg.1857, g.165.peg.697, g.165.peg.1417, g.165.peg.621, g.165.peg.1498, g.165.peg.1807, g.165.peg.1823, g.165.peg.2432, g.165.peg.1209

Subsystem: Fructose and mannose metabolism